Arginine and Proline Metabolism in Actinobacillus pleuropneumoniae serovar 5b str. L20
Subsystem of Actinobacillus pleuropneumoniae L20 (Tharos-ux/miscoto_tp), a genome-scale metabolic model of Actinobacillus pleuropneumoniae serovar 5b str. L20. It holds 23 reactions and 27 genes.

1. 1-Pyrroline-4-hydroxy-2-carboxylate aminohydrolase (decyclizing), EC 3.5.4.22
   Water + proton + 1-Pyrroline-4-hydroxy-2-carboxylate ⇌ Ammonium + 2,5-Dioxopentanoate  (cytosol)
   Genes: g.1403.peg.1631

2. 5-deoxyadenosine nuclosidase
   Water + 5-Deoxyadenosine → Adenine + 5-deoxyribose  (cytosol)

3. acetylornithine transaminase, EC 2.6.1.11
   2-Oxoglutarate + N(2)-acetyl-L-ornithine ⇌ L-glutamate(1-) + 2-acetamido-5-oxopentanoate  (cytosol)
   Genes: 416269.5.peg.232

4. glutamate 5-kinase, EC 2.7.2.11
   L-glutamate(1-) + ATP → ADP + L-Glutamate 5-phosphate  (cytosol)
   Genes: 416269.5.peg.849

5. Glutamate-5-semialdehyde dehydrogenase, reversible, EC 1.2.1.41
   proton + Nicotinamide adenine dinucleotide phosphate - reduced + L-Glutamate 5-phosphate ⇌ Nicotinamide adenine dinucleotide phosphate + hydrogenphosphate + L-Glutamate 5-semialdehyde  (cytosol)
   Genes: 416269.5.peg.1851

6. ornithine transacetylase, EC 2.3.1.35
   L-glutamate(1-) + N(2)-acetyl-L-ornithine ⇌ N-acetyl-L-glutamate(2-) + Ornithine  (cytosol)
   Genes: 416269.5.peg.1029 or 416269.5.peg.1836 or 416269.5.peg.1837

7. acetylglutamate kinase, EC 2.7.2.8
   ATP + N-acetyl-L-glutamate(2-) → ADP + N-acetyl-L-gamma-glutamyl phosphate(3-)  (cytosol)
   Genes: 416269.5.peg.231

8. putative succinylornthine synthesis (hypothetical reaction)
   Ornithine + Succinate → Water + N2-Succinyl-L-ornithine  (cytosol)

9. N-succinyl-L-ornithine transcarbamylase, EC 2.1.3.11
   Carbamoyl phosphate + N2-Succinyl-L-ornithine → hydrogenphosphate + N-succinyl-L-citrulline  (cytosol)

10. N-succinyl-L-citrulline desuccinylase (spontaneous)
   Water + N-succinyl-L-citrulline → proton + L-citrulline + Succinate  (cytosol)

11. Adenosylmethionine decarboxylase, EC 4.1.1.50
   proton + S-Adenosyl-L-methionine ⇌ carbon dioxide + S-Adenosylmethioninamine  (cytosol)
   Genes: nutrRequData

12. Carbamate kinase, EC 2.7.2.2
   Ammonium + ATP + carbon dioxide ⇌ 2 proton + ADP + Carbamoyl phosphate  (cytosol)
   Genes: g.1403.peg.598

13. N-acetylornithine carbamoyltransferase, EC 2.1.3.9
   Carbamoyl phosphate + N(2)-acetyl-L-ornithine → hydrogenphosphate + N-Acetyl-L-citrulline  (cytosol)
   Genes: 416269.5.peg.1250

14. L-erythro-4-Hydroxyglutamate:2-oxoglutarate aminotransferase, EC 2.6.1.1
   2-Oxoglutarate + erythro-4-hydroxy-L-glutamate(1-) → L-glutamate(1-) + 4-hydroxy-2-oxoglutarate(2-)  (cytosol)
   Genes: g.1403.peg.554 or g.1403.peg.1220

15. 2-dehydro-3-deoxy-phosphogluconate aldolase, EC 4.1.2.14
   4-hydroxy-2-oxoglutarate(2-) ⇌ pyruvate + glyoxylate  (cytosol)
   Genes: (g.1403.peg.480 and g.1403.peg.480) or g.1403.peg.480

16. gamma-glutamyl-gamma aminobutyric acid dehydrogenase, EC 1.2.1.-
   Water + Nicotinamide adenine dinucleotide phosphate + gamma-glutamyl-gamma-butyraldehyde ⇌ 2 proton + Nicotinamide adenine dinucleotide phosphate - reduced + gamma-glutamyl-gamma aminobutyric acid  (cytosol)
   Genes: g.1403.peg.1005 or g.1403.peg.935

17. Gamma-glutamyl-gamma aminobutyric acid dehydrogenase, NAD, EC 1.2.1.-
   Water + Nicotinamide adenine dinucleotide + gamma-glutamyl-gamma-butyraldehyde ⇌ 2 proton + Nicotinamide adenine dinucleotide - reduced + gamma-glutamyl-gamma aminobutyric acid  (cytosol)
   Genes: g.1403.peg.935 or g.1403.peg.1005

18. methylthioadenosine nucleosidase, EC 3.2.2.16
   Water + 5-Methylthioadenosine → Adenine + 5-Methylthio-D-ribose  (cytosol)
   Genes: g.1403.peg.186 and g.1403.peg.186

19. L-ProlineNADP+ 5-oxidoreductase, EC 1.5.1.2
   Nicotinamide adenine dinucleotide phosphate + L-proline ⇌ 2 proton + Nicotinamide adenine dinucleotide phosphate - reduced + 1-Pyrroline-5-carboxylate  (cytosol)
   Genes: 416269.5.peg.159

20. L-ProlineNAD+ 5-oxidoreductase, EC 1.5.1.2
   Nicotinamide adenine dinucleotide + L-proline → 2 proton + Nicotinamide adenine dinucleotide - reduced + 1-Pyrroline-5-carboxylate  (cytosol)
   Genes: g.1403.peg.274

21. Proline dehydrogenase, EC 1.5.99.8
   Flavin adenine dinucleotide oxidized + L-proline → proton + Flavin adenine dinucleotide reduced + 1-Pyrroline-5-carboxylate  (cytosol)
   Genes: g.1403.peg.953

22. Proline dehydrogenase (trans-4-Hydroxy-L-proline), EC 1.5.99.8
   Flavin adenine dinucleotide oxidized + trans-4-hydroxy-L-proline ⇌ proton + Flavin adenine dinucleotide reduced + L-1-Pyrroline-3-hydroxy-5-carboxylate  (cytosol)
   Genes: g.1403.peg.953

23. urease, EC 3.5.1.5
   Water + 2 proton + Urea → 2 Ammonium + carbon dioxide  (cytosol)
   Genes: (g.1403.peg.764 and g.1403.peg.919 and g.1403.peg.108) or (g.1403.peg.419 and g.1403.peg.406 and g.1403.peg.514 and g.1403.peg.375)